16bestgem Ectocarpus sp7: L-carnitine biosynthesis
Organism: Ectocarpus
3 reactions and 7 genes.

- 4-trimethylammoniobutanal + NAD+ + H2O → 2 H+ + γ-butyrobetaine + NADH in the cytosol. 4-Trimethylammoniobutanal:NAD+ 1-oxidoreductase, encoded by Ec_20_003790_1 and Ec_26_000920_1.
- γ-butyrobetaine + 2-oxoglutarate + dioxygen → L-carnitine + succinate + CO2 in the cytosol. 4-Trimethylammoniobutanoate,2-oxoglutarate:oxygen oxidoreductase, encoded by (Ec_06_002320_1 and Ec_06_002250_1) or (Ec_06_002320_1) or (Ec_06_002250_1) or (Ec_17_001250_1).
- N6,N6,N6-trimethyl-L-lysine + 2-oxoglutarate + dioxygen → 3-hydroxy-N6,N6,N6-trimethyl-L-lysine + succinate + CO2 in the cytosol. N6,N6,N6-Trimethyl-L-lysine,2-oxoglutarate:oxygen oxidoreductase, encoded by (Ec_27_001230_1) or (Ec_17_001250_1) or (Ec_06_002250_1) or (Ec_06_002320_1) or (Ec_10_001240_1).

Genes: Ec_06_002320_1, Ec_06_002250_1, Ec_17_001250_1, Ec_20_003790_1, Ec_26_000920_1, Ec_27_001230_1, Ec_10_001240_1